EMBL GEMs Parasutterella excrementihominis YIT 11859: Murein Recycling
Organism: Parasutterella excrementihominis YIT 11859
31 reactions and 17 genes.
The model file names no subsystems; reactions are grouped by the subsystem or pathway that their identifiers have in BiGG, VMH, KEGG or MetaCyc, so a group may be only a fragment of its pathway.

reaction | equation | compartment | EC | gene rule | PMID
Murein D,D-endopeptidase (murein5px4p) (periplasm) | H2O + Two disacharide linked murein units, pentapeptide crosslinked tetrapeptide (A2pm->D-ala) (middle of chain) -> Two linked disacharide pentapeptide and tetrapeptide murein units (uncrosslinked, middle of chain) | periplasm | - | WP_008863553.1 or WP_008864897.1 | -
Murein D,D-endopeptidase (murein4px4px4p) (periplasm) | H2O + Three disacharide linked murein units (tetrapeptide crosslinked tetrapeptide (A2pm->D-ala) & tetrapeptide corsslinked tetrapeptide (A2pm->D-ala)) (middle of chain) -> Three disacharide linked murein units (tetrapeptide crosslinked tetrapeptide (A2pm->D-ala), one uncrosslinked tetrapaptide) (middle of chain) | periplasm | - | WP_008863553.1 or WP_008864897.1 | -
Murein lytic transglycosylase (murein4px4p4p) (periplasm) | Three disacharide linked murein units (tetrapeptide crosslinked tetrapeptide (A2pm->D-ala), one uncrosslinked tetrapaptide) (middle of chain) -> N-Acetyl-D-glucosamine(anhydrous)N-Acetylmuramyl-tetrapeptide + Two disacharide linked murein units, tetrapeptide corsslinked tetrapeptide (A2pm->D-ala) (middle of chain) | periplasm | - | mltA or HMPREF9439_RS03085 or HMPREF9439_RS06635 or mltB | -
N-Acetyl-D-glucosamine(anhydrous)N-Acetylmuramyl-tetrapeptide amidase (periplasm) | N-Acetyl-D-glucosamine(anhydrous)N-Acetylmuramyl-tetrapeptide + H2O -> L-alanine-D-glutamate-meso-2,6-diaminoheptanedioate-D-alanine + N-Acetyl-D-glucosamine(anhydrous)N-Acetylmuramic acid | periplasm | - | HMPREF9439_RS03355 | -
Tetrapeptide (LalaDgluMdapDala) transport via ABC system (periplasm) | ATP [cytosol] + H2O [cytosol] + L-alanine-D-glutamate-meso-2,6-diaminoheptanedioate-D-alanine [periplasm] -> L-alanine-D-glutamate-meso-2,6-diaminoheptanedioate-D-alanine [cytosol] + ADP [cytosol] + H+ [cytosol] + Phosphate [cytosol] | several | - | - | -
Tetrapeptide L,D-carboxypeptidase | L-alanine-D-glutamate-meso-2,6-diaminoheptanedioate-D-alanine + H2O -> L-alanine-D-glutamate-meso-2,6-diaminoheptanedioate + D-Alanine | cytosol | - | HMPREF9439_RS00205 | -
UDP-N-acetylmuramate:L-alanyl-gamma-D-glutamyl-meso-diaminopimelate ligase | L-alanine-D-glutamate-meso-2,6-diaminoheptanedioate + ATP + UDP-N-acetylmuramate -> ADP + H+ + Phosphate + UDP-N-acetylmuramoyl-L-alanyl-D-gamma-glutamyl-meso-2,6-diaminopimelate | cytosol | - | mpl | -
UDP-N-acetylmuramate:L-alanyl-gamma-D-glutamyl-meso-diaminopimelate-D-alanine ligase | L-alanine-D-glutamate-meso-2,6-diaminoheptanedioate-D-alanine + ATP + UDP-N-acetylmuramate -> ADP + H+ + Phosphate + UDP-N-acetylmuramoyl-L-alanyl-D-gamma-glutamyl-meso-2,6-diaminopimelate-D-alanine | cytosol | - | mpl | -
UDP-N-acetylmuramoyl-L-alanyl-D-gamma-glutamyl-meso-2,6-diaminopimelate-D-alanine L,D-carboxypeptidase | H2O + UDP-N-acetylmuramoyl-L-alanyl-D-gamma-glutamyl-meso-2,6-diaminopimelate-D-alanine -> D-Alanine + UDP-N-acetylmuramoyl-L-alanyl-D-gamma-glutamyl-meso-2,6-diaminopimelate | cytosol | - | HMPREF9439_RS00205 | -
GlcNAc-anhMurNAc transport in via proton symport (periplasm) | N-Acetyl-D-glucosamine(anhydrous)N-Acetylmuramic acid [periplasm] + H+ [periplasm] -> N-Acetyl-D-glucosamine(anhydrous)N-Acetylmuramic acid [cytosol] + H+ [cytosol] | several | - | HMPREF9439_RS01650 | -
N-Acetyl-D-glucosamine(anhydrous)N-Acetylmuramyl beta -1,4-N-acetylglucosaminidase | N-Acetyl-D-glucosamine(anhydrous)N-Acetylmuramic acid + H2O -> N-Acetyl-D-glucosamine + 1,6-anhydrous-N-Acetylmuramate | cytosol | - | nagZ | -
N-acetylglucosamine kinase | N-Acetyl-D-glucosamine + ATP -> N-Acetyl-D-glucosamine 6-phosphate + ADP + H+ | cytosol | 2.7.1.59 | - | -
1,6-anhydrous-N-Acetylmuramate kinase | 1,6-anhydrous-N-Acetylmuramate + ATP + H2O -> N-acetylmuramate 6-phosphate + ADP + H+ | cytosol | - | WP_008864910.1 | -
GlcNAc-anhMurNAc tetrapeptide transport in via proton symport (periplasm) | N-Acetyl-D-glucosamine(anhydrous)N-Acetylmuramyl-tetrapeptide [periplasm] + H+ [periplasm] -> N-Acetyl-D-glucosamine(anhydrous)N-Acetylmuramyl-tetrapeptide [cytosol] + H+ [cytosol] | several | - | HMPREF9439_RS01650 | -
N-Acetyl-D-glucosamine(anhydrous)N-Acetylmuramyl-tetrapeptide amidase | N-Acetyl-D-glucosamine(anhydrous)N-Acetylmuramyl-tetrapeptide + H2O -> L-alanine-D-glutamate-meso-2,6-diaminoheptanedioate-D-alanine + N-Acetyl-D-glucosamine(anhydrous)N-Acetylmuramic acid | cytosol | - | ampD | -
N-Acetyl-D-glucosamine(anhydrous)N-Acetylmuramyl-tetrapeptide L,D-carboxypeptidase | N-Acetyl-D-glucosamine(anhydrous)N-Acetylmuramyl-tetrapeptide + H2O -> D-Alanine + N-Acetyl-D-glucosamine(anhydrous)N-Acetylmuramyl-tripeptide | cytosol | - | HMPREF9439_RS00205 | -
N-Acetyl-D-glucosamine(anhydrous)N-Acetylmuramyl-tripeptide amidase | N-Acetyl-D-glucosamine(anhydrous)N-Acetylmuramyl-tripeptide + H2O -> L-alanine-D-glutamate-meso-2,6-diaminoheptanedioate + N-Acetyl-D-glucosamine(anhydrous)N-Acetylmuramic acid | cytosol | - | ampD | -
N-Acetyl-D-glucosamine(anhydrous)N-Acetylmuramyl-tripeptide beta -1,4-N-acetylglucosaminidase | N-Acetyl-D-glucosamine(anhydrous)N-Acetylmuramyl-tripeptide + H2O -> N-Acetyl-D-glucosamine + 1,6-anhydrous-N-Acetylmuramyl-tripeptide | cytosol | - | nagZ | -
Anhydrous-N-Acetylmuramyl-tripeptide amidase | 1,6-anhydrous-N-Acetylmuramyl-tripeptide + H2O -> L-alanine-D-glutamate-meso-2,6-diaminoheptanedioate + 1,6-anhydrous-N-Acetylmuramate | cytosol | - | ampD | -
N-Acetyl-D-glucosamine(anhydrous)N-Acetylmuramyl-tetrapeptide beta -1,4-N-acetylglucosaminidase | N-Acetyl-D-glucosamine(anhydrous)N-Acetylmuramyl-tetrapeptide + H2O -> N-Acetyl-D-glucosamine + 1,6-anhydrous-N-Acetylmuramyl-tetrapeptide | cytosol | - | nagZ | -
Anhydrous-N-Acetylmuramyl-tetrapeptide amidase | 1,6-anhydrous-N-Acetylmuramyl-tetrapeptide + H2O -> L-alanine-D-glutamate-meso-2,6-diaminoheptanedioate-D-alanine + 1,6-anhydrous-N-Acetylmuramate | cytosol | - | ampD | -
Anhydrous-N-Acetylmuramyl-tetrapeptide L,D-carboxypeptidase | 1,6-anhydrous-N-Acetylmuramyl-tetrapeptide + H2O -> D-Alanine + 1,6-anhydrous-N-Acetylmuramyl-tripeptide | cytosol | - | HMPREF9439_RS00205 | -
Murein D,D-endopeptidase (murein4px4p) (periplasm) | H2O + Two disacharide linked murein units, tetrapeptide corsslinked tetrapeptide (A2pm->D-ala) (middle of chain) -> Two linked disacharide tetrapeptide murein units (uncrosslinked, middle of chain) | periplasm | - | WP_008863553.1 or WP_008864897.1 | -
Murein lytic transglycosylase (murein4p4p) (periplasm) | Two linked disacharide tetrapeptide murein units (uncrosslinked, middle of chain) -> 2 N-Acetyl-D-glucosamine(anhydrous)N-Acetylmuramyl-tetrapeptide | periplasm | - | mltA or HMPREF9439_RS03085 or HMPREF9439_RS06635 or mltB | -
Murein L,D-endopeptidase (murein3px3p) (periplasm) | H2O + Two disacharide linked murein units, tripeptide crosslinked tripeptide (A2pm->A2pm) (middle of chain) -> Two linked disacharide tripeptide murein units (uncrosslinked, middle of chain) | periplasm | - | HMPREF9439_RS01500 or HMPREF9439_RS06205 or WP_008864911.1 or HMPREF9439_RS11505 | -
Murein lytic transglycosylase (murein3p3p) (periplasm) | Two linked disacharide tripeptide murein units (uncrosslinked, middle of chain) -> 2 N-Acetyl-D-glucosamine(anhydrous)N-Acetylmuramyl-tripeptide | periplasm | - | mltA or HMPREF9439_RS03085 or HMPREF9439_RS06635 or mltB | -
N-Acetyl-D-glucosamine(anhydrous)N-Acetylmuramyl-tripeptide amidase (periplasm) | N-Acetyl-D-glucosamine(anhydrous)N-Acetylmuramyl-tripeptide + H2O -> L-alanine-D-glutamate-meso-2,6-diaminoheptanedioate + N-Acetyl-D-glucosamine(anhydrous)N-Acetylmuramic acid | periplasm | - | HMPREF9439_RS03355 | -
Tripeptide (LalaDgluMdap) transport via ABC system (periplasm) | ATP [cytosol] + H2O [cytosol] + L-alanine-D-glutamate-meso-2,6-diaminoheptanedioate [periplasm] -> L-alanine-D-glutamate-meso-2,6-diaminoheptanedioate [cytosol] + ADP [cytosol] + H+ [cytosol] + Phosphate [cytosol] | several | - | - | -
GlcNAc-anhMurNAc tripeptide transport in via proton symport (periplasm) | N-Acetyl-D-glucosamine(anhydrous)N-Acetylmuramyl-tripeptide [periplasm] + H+ [periplasm] -> N-Acetyl-D-glucosamine(anhydrous)N-Acetylmuramyl-tripeptide [cytosol] + H+ [cytosol] | several | - | HMPREF9439_RS01650 | -
Murein L,D-endopeptidase (murein5px3p) (periplasm) | H2O + Two disacharide linked murein units, pentapeptide corsslinked tripeptide (A2pm->A2pm) (middle of chain) -> Two linked disacharide pentapeptide and tripeptide murein units (uncrosslinked, middle of chain) | periplasm | - | HMPREF9439_RS01500 or HMPREF9439_RS06205 or WP_008864911.1 or HMPREF9439_RS11505 | -
Murein lytic transglycosylase (murein4p3p) (periplasm) | Two linked disacharide tetrapeptide and tripeptide murein units (uncrosslinked, middle of chain) -> N-Acetyl-D-glucosamine(anhydrous)N-Acetylmuramyl-tripeptide + N-Acetyl-D-glucosamine(anhydrous)N-Acetylmuramyl-tetrapeptide | periplasm | - | mltA or HMPREF9439_RS03085 or HMPREF9439_RS06635 or mltB | -

Genes: HMPREF9439_RS00205, ampD, HMPREF9439_RS03355, nagZ, HMPREF9439_RS01650, WP_008864910.1, WP_008863553.1, WP_008864897.1, HMPREF9439_RS01500, HMPREF9439_RS06205, WP_008864911.1, HMPREF9439_RS11505, mltA, HMPREF9439_RS03085, HMPREF9439_RS06635, mltB, mpl